Path2Models BMID000000141218: Chloroalkane and chloroalkene degradation
Organism: Burkholderia cenocepacia (strain AU 1054)
15 reactions and 28 genes.
The model assigns no subsystems; reactions are grouped by the KEGG pathway of their KEGG reaction, so a group may be only a fragment of its pathway. Arrows are two-way because the pipeline did not curate directions.

- H2O + (E)-1,3-dichloropropene <-> H(+) + Cl(-) + 3-chloroprop-2-en-1-ol in the intracellular. trans-1,3-Dichloropropene chlorohydrolase (EC 3.8.1.5), encoded by Bcen_4184. KEGG R05367.
- H(+) + NADH(2-) + trans-3-Chloroallyl aldehyde <-> 3-chloroprop-2-en-1-ol + NAD(+) in the intracellular. trans-3-Chloro-2-propene-1-ol:NAD+ oxidoreductase (EC 1.1.1.1), encoded by Bcen_1994 or Bcen_3928 or Bcen_4360 or Bcen_4742. KEGG R05233.
- H(+) + NADH(2-) + acetyl-CoA(4-) <-> CoA + oxirane + NAD(+) in the intracellular. R05351 (EC 1.1.1.-), encoded by Bcen_3845. KEGG R05351.
- H(+) + NADH(2-) + cis-3-Chloroallyl aldehyde <-> cis-3-chloroprop-2-en-1-ol + NAD(+) in the intracellular. cis-3-chloro-2-propene-1-ol:NAD+ oxidoreductase (EC 1.1.1.1), encoded by Bcen_1994 or Bcen_3928 or Bcen_4360 or Bcen_4742. KEGG R05234.
- H2O + (Z)-1,3-dichloropropene <-> H(+) + Cl(-) + cis-3-chloroprop-2-en-1-ol in the intracellular. cis-1,3-Dichloropropene chlorohydrolase (EC 3.8.1.5), encoded by Bcen_4184. KEGG R05368.
- H(+) + glycolate + Cl(-) <-> chloroacetate + H2O in the intracellular. Chloroacetic acid halidohydrolase (EC 3.8.1.10, 3.8.1.2, 3.8.1.3, 3.8.1.9), encoded by Bcen_2350 or Bcen_2588 or Bcen_4315 or Bcen_6026 or Bcen_6447 or MetaCyc_GHKX_6545_MONOMER or MetaCyc_GHKX_4389_MONOMER or MetaCyc_GHKX_6120_MONOMER. KEGG R05287.
- 2 H(+) + NADH(2-) + chloroacetate <-> chloroacetaldehyde + H2O + NAD(+) in the intracellular. Chloroacetaldehyde:NAD+ oxidoreductase (EC 1.2.1.-, 1.2.1.3), encoded by Bcen_1806 or Bcen_2528 or Bcen_2921 or Bcen_3097 or Bcen_4580 or Bcen_5539. KEGG R05286.
- 2 H(+) + chloroacetaldehyde + 2 ferrocytochrome c <-> 2 ferricytochrome c + 2-chloroethanol in the intracellular. 2-chloroethanol:cytochrome c oxidoreductase (EC 1.1.2.8), encoded by Bcen_3242. KEGG R05285.
- H2O + 1,2-dichloroethane <-> H(+) + 2-chloroethanol + Cl(-) in the intracellular. 1,2-Dichloroethane halidohydrolase (EC 3.8.1.5), encoded by Bcen_4184. KEGG R05284.
- 2 H(+) + 2 a reduced cytochrome cL + chloroacetaldehyde <-> 2-chloroethanol + 2 Cytochrome cL in the intracellular. 2-chloroethanol:cytochrome c oxidoreductase (EC 1.1.2.7), encoded by Bcen_3242. KEGG R09128.
- 4 H(+) + 3 Cl(-) + glyoxylate + NAD(+) <-> H(+) + NADH(2-) + trichloroethene + H2O + dioxygen in the intracellular. toluene dioxygenase (EC 1.14.12.11), encoded by Bcen_2069 or Bcen_2070 or Bcen_3656 or Bcen_3668 or Bcen_4585 or Bcen_4586. KEGG R09151.
- 5 H(+) + 2 formate + 3 Cl(-) + NAD(+) <-> H(+) + NADH(2-) + trichloroethene + 2 H2O + dioxygen in the intracellular. toluene dioxygenase (EC 1.14.12.11), encoded by Bcen_2069 or Bcen_2070 or Bcen_3656 or Bcen_3668 or Bcen_4585 or Bcen_4586. KEGG R09152.
- H2O + formaldehyde + NAD(+) <-> 2 H(+) + NADH(2-) + formate in the intracellular. Formaldehyde:NAD+ oxidoreductase (EC 1.2.1.22, 1.2.1.24, 1.2.1.3, 1.2.1.32, 1.2.1.46, 1.5.1.12), encoded by Bcen_3278. KEGG R00604.
- H2O + trans-3-Chloroallyl aldehyde <-> 2 H(+) + 3-chloroacrylate in the intracellular. R05237 (EC 1.2.1.3), encoded by Bcen_1806 or Bcen_2528 or Bcen_2921 or Bcen_3097 or Bcen_4580 or Bcen_5539. KEGG R05237.
- H2O + cis-3-Chloroallyl aldehyde <-> 2 H(+) + cis-3-Chloroacrylic acid in the intracellular. R05238 (EC 1.2.1.3), encoded by Bcen_1806 or Bcen_2528 or Bcen_2921 or Bcen_3097 or Bcen_4580 or Bcen_5539. KEGG R05238.